# Integrated stress response (ISR) signaling pathway - Listeria monocytogenes L99 (serotype 4a)
KEGG pathway lml04156
Organism: Listeria monocytogenes L99 (serotype 4a) (Prokaryotes > Bacteria > Bacilli > Listeria)
Derived from the reference map by orthology, which does not show that the pathway is active here.
Class: Cellular Processes > Cell growth and death

Genes
- htpG (lmo4a_0957): chaperone/heat shock protein [K04079]
- lmo4a_tRNA26: lmo4a_tRNA26 [K14230]
- lmo4a_tRNA28: lmo4a_tRNA28 [K14230]
- lmo4a_tRNA29: lmo4a_tRNA29 [K14230]
- lmo4a_tRNA55: lmo4a_tRNA55 [K14230]
- dnaK (lmo4a_1529): heat shock / chaperone protein [K04043]
- groEL (lmo4a_2119): chaperone protein [K04077; EC 5.6.1.7]
